A KEGG organism pathway
Organism: Burkholderia vietnamiensis LMG 10929 (Prokaryotes > Bacteria > Betaproteobacteria > Burkholderia)
Projected from a reference pathway through KEGG orthologs, so not all of it need apply to this organism.

[Interactions and regulation (reference wiring, genes placed by orthology)]
fimA is linked to Heparin (relation type not given).

[Genes]
fimA (AK36_4937): type-1 fimbrial protein, A chain [K07345]
AK36_2474: outer membrane usher protein [K07347]

The pathway described above: Pertussis - Burkholderia vietnamiensis LMG 10929
KEGG pathway bve05133
Class: Human Diseases > Infectious disease: bacterial
